Cysteine and methionine metabolism - Neisseria meningitidis NZ-05/33 (serogroup B)
KEGG pathway nmz00270
Organism: Neisseria meningitidis NZ-05/33 (serogroup B) (Prokaryotes > Bacteria > Betaproteobacteria > Neisseria)
Projected from a reference pathway through KEGG orthologs, so not all of it need apply to this organism.
Class: Metabolism > Amino acid metabolism

Cysteine and methionine are sulfur-containing amino acids. Cysteine is synthesized from serine through different pathways in different organism groups. In bacteria and plants, cysteine is converted from serine (via acetylserine) by transfer of hydrogen sulfide. In animals, methionine-derived homocysteine is used as sulfur source and its condensation product with serine (cystathionine) is converted to cysteine. Cysteine is metabolized to pyruvate in multiple routes. Methionine is an essential amino acid, which animals cannot synthesize. In bacteria and plants, methionine is synthesized from aspartate. S-Adenosylmethionine (SAM), synthesized from methionine and ATP, is a methyl group donor in many important transfer reactions including DNA methylation for regulation of gene expression. SAM may also be used to regenerate methionine in the methionine salvage pathway.

Cysteine biosynthesis, serine => cysteine (module M00021, complete in this genome)
1. L-Serine <=> O-Acetyl-L-serine. L-Serine + Acetyl-CoA <=> O-Acetyl-L-serine + CoA (R00586, EC 2.3.1.30). Catalysed by serine O-acetyltransferase: cysE (NMBNZ0533_0599).
2. O-Acetyl-L-serine + Hydrogen sulfide => L-Cysteine. O-Acetyl-L-serine + Hydrogen sulfide <=> L-Cysteine + Acetate (R00897, EC 2.5.1.47). Catalysed by cysteine synthase: cysK (NMBNZ0533_0814).

Methionine biosynthesis, aspartate => homoserine => methionine (module M00017, partly present)
1. L-Aspartate => 4-Phospho-L-aspartate. ATP + L-Aspartate <=> ADP + 4-Phospho-L-aspartate (R00480, EC 2.7.2.4). Catalysed by aspartate kinase: lysC (NMBNZ0533_1476).
2. 4-Phospho-L-aspartate => L-Aspartate 4-semialdehyde. L-Aspartate 4-semialdehyde + Orthophosphate + NADP+ <=> 4-Phospho-L-aspartate + NADPH + H+ (R02291, EC 1.2.1.11). Catalysed by aspartate-semialdehyde dehydrogenase: asd (NMBNZ0533_2013).
3. L-Aspartate 4-semialdehyde <=> L-Homoserine. L-Homoserine + NAD+ <=> L-Aspartate 4-semialdehyde + NADH + H+ (R01773, EC 1.1.1.3). Catalysed by homoserine dehydrogenase: hom (NMBNZ0533_1194). Alternatively: L-Homoserine + NADP+ <=> L-Aspartate 4-semialdehyde + NADPH + H+ (R01775, EC 1.1.1.3). Catalysed by homoserine dehydrogenase: hom.
4. L-Homoserine <=> O-Succinyl-L-homoserine. Succinyl-CoA + L-Homoserine <=> CoA + O-Succinyl-L-homoserine (R01777, EC 2.3.1.46). Catalysed by homoserine O-acetyltransferase/O-succinyltransferase: metX (NMBNZ0533_0991).
5. O-Succinyl-L-homoserine => L-Cystathionine. O-Succinyl-L-homoserine + L-Cysteine <=> L-Cystathionine + Succinate (R03260, EC 2.5.1.48). Catalysed by cystathionine gamma-synthase: metC (NMBNZ0533_0851).
6. From the product of step 3: L-Homoserine => O-Phospho-L-homoserine. Reaction R01771. No gene is listed for this step.
7. O-Phospho-L-homoserine => L-Cystathionine. Reaction R13363. No gene is listed for this step.
8. L-Cystathionine => L-Homocysteine. Reaction R01286. No gene is listed for this step.
9. L-Homocysteine => L-Methionine. 5-Methyltetrahydropteroyltri-L-glutamate + L-Homocysteine <=> Tetrahydropteroyltri-L-glutamate + L-Methionine (R04405, EC 2.1.1.14). Catalysed by 5-methyltetrahydropteroyltriglutamate--homocysteine methyltransferase: metE (NMBNZ0533_0995).

Cysteine biosynthesis, methionine => cysteine (module M00609, partly present)
1. L-Methionine => S-Adenosyl-L-methionine. Orthophosphate + Diphosphate + S-Adenosyl-L-methionine <=> ATP + L-Methionine + H2O (R00177, EC 2.5.1.6). Catalysed by S-adenosylmethionine synthetase: metK (NMBNZ0533_0527).
2. S-Adenosyl-L-methionine => S-Adenosyl-L-homocysteine. Reaction R10404. No gene is listed for this step.
3. S-Adenosyl-L-homocysteine => S-Ribosyl-L-homocysteine. S-Adenosyl-L-homocysteine + H2O <=> S-Ribosyl-L-homocysteine + Adenine (R00194, EC 3.2.2.9). Catalysed by adenosylhomocysteine nucleosidase: mtnN (NMBNZ0533_0818).
4. S-Ribosyl-L-homocysteine => L-Homocysteine. S-Ribosyl-L-homocysteine <=> (S)-4,5-Dihydroxypentane-2,3-dione + L-Homocysteine (R01291, EC 4.4.1.21). Catalysed by S-ribosylhomocysteine lyase: luxS (NMBNZ0533_0342).
5. L-Homocysteine => L-Cystathionine. Reaction R10305. No gene is listed for this step.
6. L-Cystathionine <=> L-Cysteine. Reaction R01001. No gene is listed for this step.

Further reactions
  S-Adenosylmethioninamine => 5'-Methylthioadenosine. S-Adenosylmethioninamine + Putrescine <=> 5'-Methylthioadenosine + Spermidine (R01920, EC 2.5.1.16). Catalysed by spermidine synthase: NMBNZ0533_0911.
  5'-Methylthioadenosine => 5-Methylthio-D-ribose. 5'-Methylthioadenosine + H2O <=> Adenine + 5-Methylthio-D-ribose (R01401, EC 3.2.2.9). Catalysed by adenosylhomocysteine nucleosidase: mtnN.
  5'-Methylthioadenosine => S-Methyl-5-thio-D-ribose 1-phosphate. 5'-Methylthioadenosine + Orthophosphate <=> Adenine + S-Methyl-5-thio-D-ribose 1-phosphate (R01402, EC 2.4.2.28). Catalysed by purine-nucleoside/S-methyl-5'-thioadenosine phosphorylase / adenosine deaminase: NMBNZ0533_0752.
  4-Methylthio-2-oxobutanoic acid => L-Methionine. 4-Methylthio-2-oxobutanoic acid + L-Glutamate <=> L-Methionine + 2-Oxoglutarate (R07396, EC 2.6.1.57). Catalysed by aromatic-amino-acid transaminase: tyrB (NMBNZ0533_1657).
  S-Adenosyl-L-methionine => S-Adenosyl-L-homocysteine. S-Adenosyl-L-methionine + DNA cytosine <=> S-Adenosyl-L-homocysteine + 5-Methylcytosine in DNA (R04858, EC 2.1.1.37). Catalysed by DNA (cytosine-5)-methyltransferase 1: NMBNZ0533_0774, NMBNZ0533_0873, NMBNZ0533_1242, ecoRIIM (NMBNZ0533_1280), NMBNZ0533_1576.
  L-Homoserine => O-Acetyl-L-homoserine. Acetyl-CoA + L-Homoserine <=> CoA + O-Acetyl-L-homoserine (R01776, EC 2.3.1.31). Catalysed by homoserine O-acetyltransferase/O-succinyltransferase: metX.
  O-Acetyl-L-homoserine => L-Homocysteine. O-Acetyl-L-homoserine + Thiosulfate + Thioredoxin + H+ <=> L-Homocysteine + Sulfite + Thioredoxin disulfide + Acetate (R02026). Catalysed by cystathionine gamma-synthase: metC.
  O-Acetyl-L-homoserine => L-Cystathionine. O-Acetyl-L-homoserine + L-Cysteine <=> L-Cystathionine + Acetate (R03217, EC 2.5.1.48). Catalysed by cystathionine gamma-synthase: metC.
  O-Succinyl-L-homoserine => 2-Oxobutanoate. O-Succinyl-L-homoserine + H2O <=> 2-Oxobutanoate + Succinate + Ammonia (R00999, EC 2.5.1.48). Catalysed by cystathionine gamma-synthase: metC.
  2-Oxobutanoate <=> (S)-2-Aminobutanoate. (S)-2-Aminobutanoate + 2-Oxoglutarate <=> 2-Oxobutanoate + L-Glutamate (R10991, EC 2.6.1.42). Catalysed by branched-chain amino acid aminotransferase: ilvE (NMBNZ0533_1908).
  (S)-2-Aminobutanoate => gamma-L-Glutamyl-L-2-aminobutyrate. ATP + L-Glutamate + (S)-2-Aminobutanoate <=> ADP + Orthophosphate + gamma-L-Glutamyl-L-2-aminobutyrate (R10993, EC 6.3.2.2). Catalysed by glutamate---cysteine ligase: gshA (NMBNZ0533_1238).
  O-Succinyl-L-homoserine => L-Homocysteine. O-Succinyl-L-homoserine + Hydrogen sulfide <=> L-Homocysteine + Succinate (R01288, EC 2.5.1.48, 2.5.1.-). Catalysed by cystathionine gamma-synthase: metC; O-succinylhomoserine sulfhydrylase: metZ (NMBNZ0533_1585).
  3-Sulfino-L-alanine => 3-Sulfinylpyruvate. 3-Sulfino-L-alanine + 2-Oxoglutarate <=> 3-Sulfinylpyruvate + L-Glutamate (R02619, EC 2.6.1.1). Catalysed by aspartate aminotransferase: aspC (NMBNZ0533_0578).
  L-Cysteine <=> Mercaptopyruvate. L-Cysteine + 2-Oxoglutarate <=> Mercaptopyruvate + Glutamate (R00896, EC 2.6.1.1). Catalysed by aspartate aminotransferase: aspC.
  L-Cysteate <=> 3-Sulfopyruvate. L-Cysteate + 2-Oxoglutarate <=> 3-Sulfopyruvate + L-Glutamate (R02433, EC 2.6.1.1). Catalysed by aspartate aminotransferase: aspC.
  L-Serine => Dehydroalanine. L-Serine <=> Dehydroalanine + H2O (R00590, EC 4.3.1.17). Catalysed by L-serine dehydratase: sdaA (NMBNZ0533_0217).
  O-Phospho-L-serine <=> 3-Phosphonooxypyruvate. O-Phospho-L-serine + 2-Oxoglutarate <=> 3-Phosphonooxypyruvate + L-Glutamate (R04173, EC 2.6.1.52). Catalysed by phosphoserine aminotransferase: serC (NMBNZ0533_1613).
  O-Phospho-L-serine => L-Cysteine. O-Phospho-L-serine + Hydrogen sulfide <=> L-Cysteine + Orthophosphate (R07274, EC 2.5.1.47). Catalysed by cysteine synthase: cysK.
  L-Methionine S-oxide => L-Methionine. L-Methionine + Thioredoxin disulfide + H2O <=> L-Methionine S-oxide + Thioredoxin (R02025, EC 1.8.4.14). Catalysed by L-methionine (R)-S-oxide reductase: NMBNZ0533_0442.

Modules complete in this genome
  Cysteine biosynthesis, serine => cysteine (M00021)
